Nucleotide metabolism - Methylorubrum extorquens DM4
KEGG pathway mdi01232
Organism: Methylorubrum extorquens DM4 (Prokaryotes > Bacteria > Alphaproteobacteria > Methylorubrum)
Projected from a reference pathway through KEGG orthologs, so not all of it need apply to this organism.
Class: Pathway map

Guanine ribonucleotide biosynthesis, IMP => GDP,GTP (module M00050, complete in this genome):
Step 1: IMP => Xanthosine 5'-phosphate. IMP + NAD+ + H2O <=> Xanthosine 5'-phosphate + NADH + H+ (R01130, EC 1.1.1.205). Catalysed by IMP dehydrogenase: guaB (METDI3708).
Step 2: Xanthosine 5'-phosphate => GMP. ATP + Xanthosine 5'-phosphate + Ammonia <=> AMP + Diphosphate + GMP (R01230, EC 6.3.5.2). Catalysed by GMP synthase (glutamine-hydrolysing): guaA (METDI3699), METDI4241. Alternatively: ATP + Xanthosine 5'-phosphate + L-Glutamine + H2O <=> AMP + Diphosphate + GMP + L-Glutamate (R01231, EC 6.3.5.2). Catalysed by GMP synthase (glutamine-hydrolysing): guaA, METDI4241.
Step 3: GMP <=> GDP. ATP + GMP <=> ADP + GDP (R00332, EC 2.7.4.8). Catalysed by guanylate kinase: gmk (METDI2766).
Step 4: GDP <=> GTP. ATP + GDP <=> ADP + GTP (R00330, EC 2.7.4.6). Catalysed by nucleoside-diphosphate kinase: ndk (METDI2778).

Pyrimidine ribonucleotide biosynthesis, UMP => UDP/UTP,CDP/CTP (module M00052, complete in this genome):
Step 1: UMP <=> UDP. ATP + UMP <=> ADP + UDP (R00158, EC 2.7.4.22). Catalysed by uridylate kinase: pyrH (METDI2841).
Step 2: UDP <=> UTP. ATP + UDP <=> ADP + UTP (R00156, EC 2.7.4.6). Catalysed by nucleoside-diphosphate kinase: ndk.
Step 3: UTP => CTP. ATP + UTP + Ammonia <=> ADP + Orthophosphate + CTP (R00571, EC 6.3.4.2). Catalysed by CTP synthase: pyrG (METDI5711). Alternatively: ATP + UTP + L-Glutamine + H2O <=> ADP + Orthophosphate + CTP + L-Glutamate (R00573, EC 6.3.4.2). Catalysed by CTP synthase: pyrG.
Step 4: CTP <=> CDP. ATP + CDP <=> ADP + CTP (R00570, EC 2.7.4.6). Catalysed by nucleoside-diphosphate kinase: ndk.

Adenine ribonucleotide degradation, AMP => Urate (module M00958, complete in this genome):
Step 1: AMP => IMP. Reaction R00181. No gene is listed for this step.
Step 2: IMP => Inosine. IMP + H2O <=> Inosine + Orthophosphate (R01126, EC 3.1.3.5). Catalysed by 5'/3'-nucleotidase: surE (METDI5236); 5'-nucleotidase / UDP-sugar diphosphatase: METDI2136.
Step 3: From the substrate of step 1: AMP => Adenosine. AMP + H2O <=> Adenosine + Orthophosphate (R00183, EC 3.1.3.5). Catalysed by 5'/3'-nucleotidase: surE; 5'-nucleotidase / UDP-sugar diphosphatase: METDI2136.
Step 4: Adenosine => Inosine. Adenosine + H2O <=> Inosine + Ammonia (R01560, EC 3.5.4.4). Catalysed by purine-nucleoside/S-methyl-5'-thioadenosine phosphorylase / adenosine deaminase: METDI3652.
Step 5: Inosine <=> Hypoxanthine. Inosine + Orthophosphate <=> Hypoxanthine + alpha-D-Ribose 1-phosphate (R01863, EC 2.4.2.1). Catalysed by purine-nucleoside phosphorylase: xapA (METDI3735); purine-nucleoside/S-methyl-5'-thioadenosine phosphorylase / adenosine deaminase: METDI3652.
Step 6: Hypoxanthine => Xanthine. Hypoxanthine + NAD+ + H2O <=> Xanthine + NADH + H+ (R01768, EC 1.17.1.4). Catalysed by xanthine dehydrogenase YagR molybdenum-binding subunit: METDI0975, METDI1471, METDI3583, METDI4666; xanthine dehydrogenase YagS FAD-binding subunit: oxidoreductase (METDI0974), METDI1470, oxidoreductase (METDI3582), METDI4665; xanthine dehydrogenase YagT iron-sulfur-binding subunit: METDI0973, METDI1469, METDI3581, METDI4664.
Step 7: Xanthine => Urate. Xanthine + NAD+ + H2O <=> Urate + NADH + H+ (R02103, EC 1.17.1.4). Catalysed by xanthine dehydrogenase YagR molybdenum-binding subunit: METDI0975, METDI1471, METDI3583, METDI4666; xanthine dehydrogenase YagS FAD-binding subunit: oxidoreductase, METDI1470, METDI4665; xanthine dehydrogenase YagT iron-sulfur-binding subunit: METDI0973, METDI1469, METDI3581, METDI4664.

Adenine ribonucleotide biosynthesis, IMP => ADP,ATP (module M00049, complete in this genome):
Step 1: IMP => N6-(1,2-Dicarboxyethyl)-AMP. GTP + IMP + L-Aspartate <=> GDP + Orthophosphate + N6-(1,2-Dicarboxyethyl)-AMP (R01135, EC 6.3.4.4). Catalysed by adenylosuccinate synthase: purA (METDI1147).
Step 2: N6-(1,2-Dicarboxyethyl)-AMP => AMP. N6-(1,2-Dicarboxyethyl)-AMP <=> Fumarate + AMP (R01083, EC 4.3.2.2). Catalysed by adenylosuccinate lyase: purB (METDI1144).
Step 3: AMP <=> ADP. ATP + AMP <=> 2 ADP (R00127, EC 2.7.4.3). Catalysed by adenylate kinase: adk (METDI2953).
Step 4: ADP <=> ATP. ATP + NDP <=> ADP + Nucleoside triphosphate (R00331, EC 2.7.4.6). Catalysed by nucleoside-diphosphate kinase: ndk.

Guanine ribonucleotide degradation, GMP => Urate (module M00959, complete in this genome):
Step 1: GMP => Guanosine. GMP + H2O <=> Guanosine + Orthophosphate (R01227, EC 3.1.3.5). Catalysed by 5'/3'-nucleotidase: surE; 5'-nucleotidase / UDP-sugar diphosphatase: METDI2136.
Step 2: Guanosine <=> Guanine. Guanosine + Orthophosphate <=> Guanine + alpha-D-Ribose 1-phosphate (R02147, EC 2.4.2.1). Catalysed by purine-nucleoside phosphorylase: xapA; purine-nucleoside/S-methyl-5'-thioadenosine phosphorylase / adenosine deaminase: METDI3652.
Step 3: Guanine => Xanthine. Guanine + H2O <=> Xanthine + Ammonia (R01676, EC 3.5.4.3). Catalysed by guanine deaminase: guaD (METDI2401), guaD (METDI3919).
Step 4: Xanthine => Urate. Reaction R02103 (METDI0975, METDI1471, METDI3583, METDI4666, oxidoreductase, METDI1470, METDI4665, METDI0973, METDI1469, METDI3581, METDI4664), as in step 7 of module M00958.

Deoxyribonucleotide biosynthesis, ADP/GDP/CDP/UDP => dATP/dGTP/dCTP/dUTP (module M00053, partly present):
Step 1: ADP => dADP. dADP + Thioredoxin disulfide + H2O <=> Thioredoxin + ADP (R02017, EC 1.17.4.1). Catalysed by ribonucleoside-diphosphate reductase alpha chain: nrd (METDI1585).
Step 2: dADP <=> dATP. ATP + dADP <=> ADP + dATP (R01137, EC 2.7.4.6). Catalysed by nucleoside-diphosphate kinase: ndk.
Step 3: New starting compound: GDP => dGDP. dGDP + Thioredoxin disulfide + H2O <=> GDP + Thioredoxin (R02019, EC 1.17.4.1). Catalysed by ribonucleoside-diphosphate reductase alpha chain: nrd.
Step 4: dGDP <=> dGTP. ATP + dGDP <=> ADP + dGTP (R01857, EC 2.7.4.6). Catalysed by nucleoside-diphosphate kinase: ndk.
Step 5: New starting compound: CDP => dCDP. dCDP + Thioredoxin disulfide + H2O <=> Thioredoxin + CDP (R02024, EC 1.17.4.1). Catalysed by ribonucleoside-diphosphate reductase alpha chain: nrd.
Step 6: dCDP <=> dCTP. ATP + dCDP <=> ADP + dCTP (R02326, EC 2.7.4.6). Catalysed by nucleoside-diphosphate kinase: ndk.
Step 7: New starting compound: UDP <=> dUDP. dUDP + Thioredoxin disulfide + H2O <=> Thioredoxin + UDP (R02018, EC 1.17.4.1). Catalysed by ribonucleoside-diphosphate reductase alpha chain: nrd.
Step 8: dUDP <=> dUTP. ATP + dUDP <=> ADP + dUTP (R02331, EC 2.7.4.6). Catalysed by nucleoside-diphosphate kinase: ndk.

Pyrimidine deoxyribonucleotide biosynthesis, UDP => dTTP (module M00938, partly present):
Step 1: UDP <=> dUDP. Reaction R02018 (nrd), as in step 7 of module M00053.
Step 2: dUDP <=> dUTP. Reaction R02331 (ndk), as in step 8 of module M00053.
Step 3: dUTP => dUMP. dUTP + H2O <=> dUMP + Diphosphate (R02100, EC 3.6.1.23). Catalysed by dUTP diphosphatase: dut (METDI2187).
Step 4: dUMP => dTMP. dUMP + 5,10-Methylenetetrahydrofolate <=> Dihydrofolate + dTMP (R02101, EC 2.1.1.45). Catalysed by thymidylate synthase: thyA (METDI3419).
Step 5: dTMP => dTDP. ATP + dTMP <=> ADP + dTDP (R02094, EC 2.7.4.9). Catalysed by dTMP kinase: tmk (METDI5192).
Step 6: dTDP <=> dTTP. ATP + dTDP <=> ADP + dTTP (R02093, EC 2.7.4.6). Catalysed by nucleoside-diphosphate kinase: ndk.

Further reactions:
AMP => Adenine. AMP + H2O <=> Adenine + D-Ribose 5-phosphate (R00182, EC 3.2.2.4). Catalysed by AMP nucleosidase: amn (METDI0691).
Adenine <=> AMP. AMP + Diphosphate <=> Adenine + 5-Phospho-alpha-D-ribose 1-diphosphate (R00190, EC 2.4.2.7). Catalysed by adenine phosphoribosyltransferase: apt (METDI0578).
Adenine => Hypoxanthine. Adenine + H2O <=> Hypoxanthine + Ammonia (R01244, EC 3.5.4.2). Catalysed by adenine deaminase: ade (METDI4235).
Hypoxanthine => IMP. IMP + Diphosphate <=> Hypoxanthine + 5-Phospho-alpha-D-ribose 1-diphosphate (R01132, EC 2.4.2.8). Catalysed by hypoxanthine phosphoribosyltransferase: hpt (METDI3629).
dGTP => Deoxyguanosine. dGTP + H2O <=> Deoxyguanosine + Triphosphate (R01856, EC 3.1.5.1). Catalysed by dGTPase: dgt (METDI4196).
dGMP => Deoxyguanosine. dGMP + H2O <=> Deoxyguanosine + Orthophosphate (R01968, EC 3.1.3.5, 3.1.3.89). Catalysed by 5'/3'-nucleotidase: surE; 5'-nucleotidase: METDI5309; 5'-nucleotidase / UDP-sugar diphosphatase: METDI2136.
Deoxyguanosine <=> Guanine. Deoxyguanosine + Orthophosphate <=> Guanine + 2-Deoxy-D-ribose 1-phosphate (R01969, EC 2.4.2.1). Catalysed by purine-nucleoside phosphorylase: xapA.
Guanine => GMP. GMP + Diphosphate <=> Guanine + 5-Phospho-alpha-D-ribose 1-diphosphate (R01229, EC 2.4.2.8). Catalysed by hypoxanthine phosphoribosyltransferase: hpt.
dGMP <=> dGDP. ATP + dGMP <=> ADP + dGDP (R02090, EC 2.7.4.8). Catalysed by guanylate kinase: gmk.
Cytosine => Uracil. Cytosine + H2O <=> Uracil + Ammonia (R00974, EC 3.5.4.1). Catalysed by cytosine/creatinine deaminase: METDI2397.
Uracil => UMP. UMP + Diphosphate <=> Uracil + 5-Phospho-alpha-D-ribose 1-diphosphate (R00966, EC 2.4.2.9). Catalysed by uracil phosphoribosyltransferase: upp (METDI2213).
UMP => Uridine. UMP + H2O <=> Uridine + Orthophosphate (R00963, EC 3.1.3.5). Catalysed by 5'/3'-nucleotidase: surE; 5'-nucleotidase / UDP-sugar diphosphatase: METDI2136.
CMP => Cytidine. CMP + H2O <=> Cytidine + Orthophosphate (R00511, EC 3.1.3.5). Catalysed by 5'/3'-nucleotidase: surE; 5'-nucleotidase / UDP-sugar diphosphatase: METDI2136.
CMP <=> CDP. ATP + CMP <=> ADP + CDP (R00512, EC 2.7.4.25). Catalysed by CMP/dCMP kinase: cmk (METDI2901).
Cytidine => Uridine. Cytidine + H2O <=> Uridine + Ammonia (R01878, EC 3.5.4.5). Catalysed by cytidine deaminase: cdd (METDI3736).
dUMP => dUDP. ATP + dUMP <=> ADP + dUDP (R02098, EC 2.7.4.9). Catalysed by dTMP kinase: tmk.
dUMP => Deoxyuridine. dUMP + H2O <=> Deoxyuridine + Orthophosphate (R02102, EC 3.1.3.5, 3.1.3.89). Catalysed by 5'/3'-nucleotidase: surE; 5'-nucleotidase: METDI5309; 5'-nucleotidase / UDP-sugar diphosphatase: METDI2136.
dCMP => Deoxycytidine. dCMP + H2O <=> Deoxycytidine + Orthophosphate (R01664, EC 3.1.3.5, 3.1.3.89). Catalysed by 5'/3'-nucleotidase: surE; 5'-nucleotidase: METDI5309; 5'-nucleotidase / UDP-sugar diphosphatase: METDI2136.
dCMP <=> dCDP. ATP + dCMP <=> ADP + dCDP (R01665, EC 2.7.4.25). Catalysed by CMP/dCMP kinase: cmk.
Deoxycytidine => Deoxyuridine. Deoxycytidine + H2O <=> Deoxyuridine + Ammonia (R02485, EC 3.5.4.5). Catalysed by cytidine deaminase: cdd.
dCTP => dUTP. dCTP + H2O <=> dUTP + Ammonia (R02325, EC 3.5.4.13). Catalysed by dCTP deaminase: dcd (METDI0437).
dTMP => Thymidine. dTMP + H2O <=> Thymidine + Orthophosphate (R01569, EC 3.1.3.5, 3.1.3.89). Catalysed by 5'/3'-nucleotidase: surE; 5'-nucleotidase: METDI5309; 5'-nucleotidase / UDP-sugar diphosphatase: METDI2136.
Thymidine <=> Thymine. Thymidine + Orthophosphate <=> Thymine + 2-Deoxy-D-ribose 1-phosphate (R01570, EC 2.4.2.4). Catalysed by thymidine phosphorylase: deoA (METDI3733).
dTTP => dTMP. dTTP + H2O <=> dTMP + Diphosphate (R11323, EC 3.6.1.9, 3.6.1.-). Catalysed by nucleoside triphosphate diphosphatase: mazG (METDI4902); nucleoside triphosphate pyrophosphatase: METDI2152, METDI3363.
Adenosine <=> Adenine. Adenosine + Orthophosphate <=> Adenine + alpha-D-Ribose 1-phosphate (R01561, EC 2.4.2.1). Catalysed by purine-nucleoside phosphorylase: xapA; purine-nucleoside/S-methyl-5'-thioadenosine phosphorylase / adenosine deaminase: METDI3652.
Xanthine => Xanthosine 5'-phosphate. Xanthosine 5'-phosphate + Diphosphate <=> Xanthine + 5-Phospho-alpha-D-ribose 1-diphosphate (R02142, EC 2.4.2.8). Catalysed by hypoxanthine phosphoribosyltransferase: hpt.
Xanthosine 5'-phosphate => Xanthosine. Xanthosine 5'-phosphate + H2O <=> Xanthosine + Orthophosphate (R02719, EC 3.1.3.5). Catalysed by 5'/3'-nucleotidase: surE; 5'-nucleotidase / UDP-sugar diphosphatase: METDI2136.
Xanthosine <=> Xanthine. Xanthosine + Orthophosphate <=> Xanthine + alpha-D-Ribose 1-phosphate (R02297, EC 2.4.2.1). Catalysed by purine-nucleoside phosphorylase: xapA.
ATP => AMP. ATP + H2O <=> AMP + Diphosphate (R00087, EC 3.6.1.9). Catalysed by nucleoside triphosphate diphosphatase: mazG.
GTP => GMP. GTP + H2O <=> GMP + Diphosphate (R00426, EC 3.6.1.9). Catalysed by nucleoside triphosphate diphosphatase: mazG.
UTP => UMP. UTP + H2O <=> UMP + Diphosphate (R00662, EC 3.6.1.9, 3.6.1.-). Catalysed by nucleoside triphosphate diphosphatase: mazG; nucleoside triphosphate pyrophosphatase: METDI2152, METDI3363.
CTP => CMP. CTP + H2O <=> CMP + Diphosphate (R00515, EC 3.6.1.9, 3.6.1.-). Catalysed by nucleoside triphosphate diphosphatase: mazG; nucleoside triphosphate pyrophosphatase: METDI2152, METDI3363.
XTP => Xanthosine 5'-phosphate. XTP + H2O <=> Xanthosine 5'-phosphate + Diphosphate (R02720, EC 3.6.1.66). Catalysed by XTP/dITP diphosphohydrolase: METDI0469.
dIDP <=> dITP. ATP + dIDP <=> ADP + dITP (R03530, EC 2.7.4.6). Catalysed by nucleoside-diphosphate kinase: ndk.
dITP => 2'-Deoxyinosine 5'-phosphate. dITP + H2O <=> 2'-Deoxyinosine 5'-phosphate + Diphosphate (R03531, EC 3.6.1.66). Catalysed by XTP/dITP diphosphohydrolase: METDI0469.
2'-Deoxyinosine 5'-phosphate => Deoxyinosine. 2'-Deoxyinosine 5'-phosphate + H2O <=> Deoxyinosine + Orthophosphate (R12958, EC 3.1.3.5, 3.1.3.89). Catalysed by 5'/3'-nucleotidase: surE; 5'-nucleotidase: METDI5309; 5'-nucleotidase / UDP-sugar diphosphatase: METDI2136.
Deoxyinosine <=> Hypoxanthine. Deoxyinosine + Orthophosphate <=> Hypoxanthine + 2-Deoxy-D-ribose 1-phosphate (R02748, EC 2.4.2.1). Catalysed by purine-nucleoside phosphorylase: xapA.
IDP <=> ITP. ATP + IDP <=> ADP + ITP (R00722, EC 2.7.4.6). Catalysed by nucleoside-diphosphate kinase: ndk.
dAMP <=> dADP. ATP + dAMP <=> ADP + dADP (R01547, EC 2.7.4.3). Catalysed by adenylate kinase: adk.
dAMP => Deoxyadenosine. dAMP + H2O <=> Deoxyadenosine + Orthophosphate (R02088, EC 3.1.3.5, 3.1.3.89). Catalysed by 5'/3'-nucleotidase: surE; 5'-nucleotidase: METDI5309; 5'-nucleotidase / UDP-sugar diphosphatase: METDI2136.
Deoxyadenosine <=> Adenine. Deoxyadenosine + Orthophosphate <=> Adenine + 2-Deoxy-D-ribose 1-phosphate (R02557, EC 2.4.2.1). Catalysed by purine-nucleoside phosphorylase: xapA.

Modules complete in this genome:
Adenine ribonucleotide biosynthesis, IMP => ADP,ATP (M00049)
Guanine ribonucleotide biosynthesis, IMP => GDP,GTP (M00050)
Pyrimidine ribonucleotide biosynthesis, UMP => UDP/UTP,CDP/CTP (M00052)
Guanine ribonucleotide degradation, GMP => Urate (M00959)
Adenine ribonucleotide degradation, AMP => Urate (M00958)
